One subsystem of AGORA2 Escherichia coli KTE107, a genome-scale metabolic model of Escherichia coli KTE107, version 2.01: 6 reactions and 6 genes.

1. CMP-N-acetylneuraminate:alpha-N-acetylneuraminyl-2,3-beta-D-galactoside alpha-2,8-N-acetylneuraminyltransferase
   CMP-N-acetyl-beta-neuraminate(2-) + alpha-N-acetylneuraminosyl-(2->3)-beta-D-galactosyl-(1->4)-beta-D-glucosylceramide(1-) <-> CMP + GD3 + H+  (cytosol)
   Genes: WP_016245779.1 or A1WS_RS19375

2. CMP-N-acetylneuraminate:alpha-N-acetylneuraminyl-2,3-beta-D-galactoside alpha-2,8-N-acetylneuraminyltransferase
   alpha-N-Acetylneuraminyl-2,3-beta-D-galactosyl-R + CMP-N-acetyl-beta-neuraminate(2-) <-> alpha-N-Acetylneuraminyl-2,8-alpha-N-acetylneuraminyl-2,3-beta-D- galactosyl-R + CMP + H+  (cytosol)
   Genes: WP_016245779.1 or A1WS_RS19375

3. Acylneuraminyl hydrolase
   N-acetylneuraminate + GT1b <-> GQ1 + H2O  (cytosol)
   Genes: WP_000871512.1

4. Acylneuraminyl hydrolase
   N-acetylneuraminate + D-galactosyl-N-acylsphingosine + H+ <-> N-Acetylneuraminyl-Galactosylceramide + H2O  (cytosol)
   Genes: WP_000871512.1

5. D-Galactosyl-N-acetyl-D-galactosaminyl-(N-acetylneuraminyl)-D- galactosyl-D-glucosylceramide galactohydrolase
   ganglioside GM1 + H2O <-> N-Acetyl-D-galactosaminyl-1,4-beta-N-acetylneuraminyl-2,3-alpha-D- galactosyl-1,4-beta-D-glucosylceramide + D-Galactose  (cytosol)
   Genes: A1WS_RS19715

6. UDP-alpha-D-galactose:D-galactosyl-(1->4)-beta-D-glucosyl-R 3-beta-galactosyltransferase
   D-Galactosyl-1,4-beta-D-glucosyl-R + UDP-D-galactose(2-) <-> D-Galactosyl-1,3-beta-D-galactosyl-1,4-beta-D-glucosyl-R + H+ + UDP  (cytosol)
   Genes: WP_000139667.1 or A1WS_RS21125

Subsystem: N-glycan degradation